NAD salvage pathway III (to nicotinamide riboside) in an organism or community that the file does not name
Subsystem of filtered-Reactions.tbl (DriesClose/Validation-PaRMMoSaHN), a genome-scale metabolic model of an organism or community that the file does not name. It holds 15 reactions and 1 gene.

- H2O + AMP -> Phosphate + Adenosine in the cytosol. Adenosine 5'-monophosphate phosphohydrolase (EC 3.1.3.5), encoded by EGBHEG_18525.
- H2O + CMP -> Phosphate + Cytidine in the cytosol. Cytidine-5'-monophosphate phosphohydrolase (EC 3.1.3.5), encoded by EGBHEG_18525.
- H2O + UMP -> Phosphate + Uridine in the cytosol. Uridine 5'-monophosphate phosphohydrolase (EC 3.1.3.5), encoded by EGBHEG_18525.
- H2O + IMP -> Phosphate + Inosine in the cytosol. Inosine 5'-monophosphate phosphohydrolase (EC 3.1.3.5), encoded by EGBHEG_18525.
- H2O + GMP -> Phosphate + Guanosine in the cytosol. Guanosine 5'-monophosphate phosphohydrolase (EC 3.1.3.5), encoded by EGBHEG_18525.
- H2O + dTMP -> Phosphate + Thymidine in the cytosol. Thymidylate 5'-phosphohydrolase (EC 3.1.3.5), encoded by EGBHEG_18525.
- H2O + dCMP -> Phosphate + Deoxycytidine in the cytosol. 2'-Deoxycytidine 5'-monophosphate phosphohydrolase (EC 3.1.3.5), encoded by EGBHEG_18525.
- H2O + dGMP -> Phosphate + Deoxyguanosine in the cytosol. 2'-Deoxyguanosine 5'-monophosphate phosphohydrolase (EC 3.1.3.5), encoded by EGBHEG_18525.
- H2O + dAMP -> Phosphate + Deoxyadenosine in the cytosol. 2'-Deoxyadenosine 5'-monophosphate phosphohydrolase (EC 3.1.3.5), encoded by EGBHEG_18525.
- H2O + dUMP -> Phosphate + Deoxyuridine in the cytosol. 2'-Deoxyuridine 5'-monophosphate phosphohydrolase (EC 3.1.3.5), encoded by EGBHEG_18525.
- H2O + Nicotinamide ribonucleotide -> Phosphate + N-Ribosylnicotinamide in the cytosol. Nicotinamide ribonucleotide phosphohydrolase (EC 3.1.3.5), encoded by EGBHEG_18525.
- H2O + XMP -> Phosphate + Xanthosine in the cytosol. Xanthosine 5'-phosphate phosphohydrolase (EC 3.1.3.5), encoded by EGBHEG_18525.
- H2O + Nicotinate ribonucleotide -> Phosphate + Nicotinate D-ribonucleoside in the cytosol. Nicotinate D-ribonucleotide phosphohydrolase (EC 3.1.3.5), encoded by EGBHEG_18525.
- H2O + 5'-Ribonucleotide -> Phosphate + H+ + Ribonucleoside in the cytosol. 5'-ribonucleotide phosphohydrolase (EC 3.1.3.5), encoded by EGBHEG_18525.
- H2O + dIMP -> Phosphate + Deoxyinosine in the cytosol. 5'-nucleotidase (dIMP) (EC 3.1.3.5), encoded by EGBHEG_18525.